One subsystem of Path2Models BMID000000142181, a genome-scale metabolic model of Ilumatobacter coccineum YM16-304: 8 reactions and 11 genes.
The model assigns no subsystems; reactions are grouped by the KEGG pathway of their KEGG reaction, so a group may be only a fragment of its pathway. Arrows are two-way because the pipeline did not curate directions.

reaction | equation | compartment | EC | gene rule | PMID
limonene 1,2-monooxygenase | H2O + (4R)-limonene 1beta,2beta-epoxide + NAD(+) <-> H(+) + NADH(2-) + dioxygen + (4R)-limonene | intracellular | 1.14.13.107 | YM304_25770 | -
limonene,NADPH:oxygen oxidoreductase | H2O + (4R)-limonene 1beta,2beta-epoxide + NADP(+) <-> H(+) + dioxygen + NADPH + (4R)-limonene | intracellular | 1.14.13.107 | YM304_25770 | -
(S)-limonene,NADH:oxygen oxidoreductase | H2O + a (4S)-1,2-epoxymenth-8-ene + NAD(+) <-> H(+) + NADH(2-) + dioxygen + (4S)-limonene | intracellular | 1.14.13.107 | YM304_25770 | -
(S)-limonene,NADPH:oxygen oxidoreductase | H2O + NADP(+) + a (4S)-1,2-epoxymenth-8-ene <-> H(+) + dioxygen + NADPH + (4S)-limonene | intracellular | 1.14.13.107 | YM304_25770 | -
limonene-1,2-epoxide hydrolase | H2O + (4R)-limonene 1beta,2beta-epoxide <-> (1S,2S,4R)-limonene-1,2-diol | intracellular | 3.3.2.8 | YM304_31160 | -
trans-2-Methyl-5-isopropylhexa-2,5-dienoyl-CoA hydro-lyase | 3-Hydroxy-2,6-dimethyl-5-methylene-heptanoyl-CoA <-> trans-2-Methyl-5-isopropylhexa-2,5-dienoyl-CoA + H2O | intracellular | 4.2.1.17 | YM304_00960 or YM304_09570 or YM304_11240 or YM304_12250 or YM304_17110 or YM304_22660 or YM304_30720 or YM304_33510 or YM304_36910 | -
cis-2-Methyl-5-isopropylhexa-2,5-dienoyl-CoA hydro-lyase | 3-Hydroxy-2,6-dimethyl-5-methylene-heptanoyl-CoA <-> cis-2-Methyl-5-isopropylhexa-2,5-dienoyl-CoA + H2O | intracellular | 4.2.1.17 | YM304_00960 or YM304_09570 or YM304_11240 or YM304_12250 or YM304_17110 or YM304_22660 or YM304_30720 or YM304_33510 or YM304_36910 | -
limonene-1,2-epoxide hydrolase | H2O + a (4S)-1,2-epoxymenth-8-ene <-> (1R,2R,4S)-limonene-1,2-diol | intracellular | 3.3.2.8 | YM304_31160 | -

Subsystem: Limonene and pinene degradation